One subsystem of S51_minglc_871_04-11-2021 (andreas-wagner-uzh/community-assembly-2022), a genome-scale metabolic model of an organism or community that the file does not name: 775 reactions (part 3 of 3).
The model file names no subsystems; reactions are grouped by the subsystem or pathway that their identifiers have in BiGG, VMH, KEGG or MetaCyc, so a group may be only a fragment of its pathway.

531. T_ECOLI_1589_METSOX2abcpp
   H2O [cytosol] + ATP [cytosol] + metsox-R-L [periplasm] => ADP [cytosol] + Phosphate [cytosol] + H+ [cytosol] + metsox-R-L [cytosol]

532. L-methionine R-oxide transport via ABC system (periplasm)
   H2O [cytosol] + ATP [cytosol] + metsox-R-L [periplasm] => ADP [cytosol] + Phosphate [cytosol] + H+ [cytosol] + L-methionine-R-sulfoxide; C15998 [cytosol]

533. ijo1366_T_ECOLI_2057_UDPGtex
   udpg [extracellular space] <=> udpg [periplasm]

534. ijo1366_T_ECOLI_1832_GTHRDtex
   gthrd [extracellular space] <=> gthrd [periplasm]

535. ijo1366_T_ECOLI_1571_GTHRDabcpp
   H2O [cytosol] + ATP [cytosol] + gthrd [periplasm] => ADP [cytosol] + Phosphate [cytosol] + GSH [cytosol] + H+ [cytosol]

536. ijo1366_T_ECOLI_1570_GTHRDabc2pp
   H2O [cytosol] + ATP [cytosol] + GSH [cytosol] => ADP [cytosol] + Phosphate [cytosol] + gthrd [periplasm] + H+ [cytosol]

537. ijo1366_T_ECOLI_1941_MALTTRtexi
   malttr [extracellular space] => malttr [periplasm]

538. ijo1366_T_ECOLI_1585_MALTTRabcpp
   H2O [cytosol] + ATP [cytosol] + malttr [periplasm] => ADP [cytosol] + Phosphate [cytosol] + H+ [cytosol] + malttr [cytosol]

539. T_ECOLI_282_DM_AACALD
   aacald [cytosol] => aacald [extracellular space]

540. ijo1366_T_ECOLI_1490_ALLtex
   all-D [extracellular space] <=> all-D [periplasm]

541. ijo1366_T_ECOLI_1491_ALLabcpp
   H2O [cytosol] + ATP [cytosol] + all-D [periplasm] => ADP [cytosol] + Phosphate [cytosol] + H+ [cytosol] + all-D [cytosol]

542. T_ECOLI_1783_GALCTNLtex
   galctn-L [extracellular space] <=> galctn-L [periplasm]

543. T_ECOLI_1784_GALCTNLt2pp
   H+ [periplasm] + galctn-L [periplasm] => H+ [cytosol] + galctn-L [cytosol]

544. ijo1366_T_ECOLI_1465_ACSERtpp
   O-Acetyl-L-serine [cytosol] => acser [periplasm]

545. ijo1366_T_ECOLI_2045_TREtex
   tre [extracellular space] <=> tre [periplasm]

546. ijo1366_T_ECOLI_2003_TREptspp
   Phosphoenolpyruvate [cytosol] + tre [periplasm] => Pyruvate [cytosol] + tre6p [cytosol]

547. ijo1366_T_ECOLI_1816_GLYBtex
   glyb [extracellular space] <=> glyb [periplasm]

548. ijo1366_T_ECOLI_1568_GLYBabcpp
   H2O [cytosol] + ATP [cytosol] + glyb [periplasm] => ADP [cytosol] + Phosphate [cytosol] + H+ [cytosol] + glyb [cytosol]

549. ijo1366_T_ECOLI_1817_GLYBt2pp
   H+ [periplasm] + glyb [periplasm] => H+ [cytosol] + glyb [cytosol]

550. ijo1366_ECOLI_1579_LIPACabcpp_nottransport
   H2O [cytosol] + ATP [cytosol] + Cold adapted KDO(2)-lipid (A) [cytosol] => ADP [cytosol] + Phosphate [cytosol] + H+ [cytosol] + lipa_cold [periplasm]

551. ECOLI_1931_CLIPAtex_nottransport
   lipa_cold [periplasm] => lipa_cold [extracellular space]

552. Cold lipid A transport via ABC system (periplasm to extracellular)
   H2O [cytosol] + ATP [cytosol] + lipa_cold [periplasm] => ADP [cytosol] + Phosphate [cytosol] + H+ [cytosol] + lipa_cold [extracellular space]

553. ijo1366_T_ECOLI_1741_FE3HOXtonex
   H+ [periplasm] + fe3hox [extracellular space] => H+ [cytosol] + fe3hox [periplasm]

554. ijo1366_T_ECOLI_1555_FE3HOXabcpp
   H2O [cytosol] + ATP [cytosol] + fe3hox [periplasm] => ADP [cytosol] + Phosphate [cytosol] + H+ [cytosol] + fe3hox [cytosol]

555. ijo1366_T_ECOLI_1869_PIt2rpp
   Phosphate [periplasm] + H+ [periplasm] <=> Phosphate [cytosol] + H+ [cytosol]

556. ijo1366_T_ECOLI_2006_PItex
   pi [extracellular space] <=> Phosphate [periplasm]

557. ijo1366_T_ECOLI_1939_MALTHXtexi
   malthx [extracellular space] => malthx [periplasm]

558. ijo1366_T_ECOLI_1583_MALTHXabcpp
   H2O [cytosol] + ATP [cytosol] + malthx [periplasm] => ADP [cytosol] + Phosphate [cytosol] + H+ [cytosol] + Maltohexaose [cytosol]

559. ijo1366_T_ECOLI_1688_CYTDtex
   cytd [extracellular space] <=> cytd [periplasm]

560. ijo1366_T_ECOLI_1690_CYTDt2rpp
   H+ [periplasm] + cytd [periplasm] <=> H+ [cytosol] + cytd [cytosol]

561. ijo1366_T_ECOLI_1689_CYTDt2pp
   H+ [periplasm] + cytd [periplasm] => H+ [cytosol] + cytd [cytosol]

562. ijo1366_T_ECOLI_1495_ANHGMtex
   anhgm [extracellular space] <=> anhgm [periplasm]

563. ijo1366_ECOLI_1496_AGMt2pp_nottransport
   H+ [periplasm] + anhgm [periplasm] => H+ [cytosol] + N-Acetyl-D-glucosamine(anhydrous)N-Acetylmuramic acid [cytosol]

564. ijo1366_T_ECOLI_2037_TCYNTtex
   tcynt [extracellular space] <=> tcynt [periplasm]

565. ijo1366_T_ECOLI_2047_TSULtex
   tsul [extracellular space] <=> tsul [periplasm]

566. ijo1366_T_ECOLI_1637_TSULabcpp
   H2O [cytosol] + ATP [cytosol] + tsul [periplasm] => ADP [cytosol] + Phosphate [cytosol] + H+ [cytosol] + tsul [cytosol]

567. ijo1366_T_ECOLI_1814_GLYALDtex
   glyald [extracellular space] <=> glyald [periplasm]

568. ijo1366_T_ECOLI_1815_GLYALDtpp
   glyald [periplasm] <=> glyald [cytosol]

569. ijo1366_T_ECOLI_2052_TYRtex
   tyr-L [extracellular space] <=> tyr-L [periplasm]

570. ijo1366_T_ECOLI_1886_TYRt2rpp
   H+ [periplasm] + tyr-L [periplasm] <=> H+ [cytosol] + L-Tyrosine [cytosol]

571. ijo1366_T_ECOLI_1834_GUAtex
   gua [extracellular space] <=> gua [periplasm]

572. ijo1366_T_ECOLI_1836_GUAtpp
   gua [periplasm] <=> gua [cytosol]

573. ijo1366_T_ECOLI_1835_GUAt2pp
   H+ [periplasm] + gua [periplasm] => H+ [cytosol] + gua [cytosol]

574. ijo1366_T_ECOLI_1404_2AGPE120tipp
   2agpe120 [periplasm] => 2-Acyl-sn-glycero-3-phosphoethanolamine (n-C12:0) [cytosol]

575. ijo1366_T_ECOLI_1919_INStex
   ins [extracellular space] <=> ins [periplasm]

576. ijo1366_T_ECOLI_1847_INSt2rpp
   H+ [periplasm] + ins [periplasm] <=> H+ [cytosol] + ins [cytosol]

577. ijo1366_T_ECOLI_1846_INSt2pp
   H+ [periplasm] + ins [periplasm] => H+ [cytosol] + ins [cytosol]

578. ijo1366_T_ECOLI_1482_DALAtex
   ala-D [extracellular space] <=> ala-D [periplasm]

579. ijo1366_T_ECOLI_1483_DALAt2pp
   H+ [periplasm] + ala-D [periplasm] => H+ [cytosol] + D-Alanine [cytosol]

580. ijo1366_T_ECOLI_1882_THYMt3pp
   H+ [periplasm] + thym [cytosol] => H+ [cytosol] + thym [periplasm]

581. ijo1366_T_ECOLI_1492_ALLTNtex
   alltn [extracellular space] <=> alltn [periplasm]

582. ijo1366_T_ECOLI_1493_ALLTNt2rpp
   H+ [periplasm] + alltn [periplasm] <=> H+ [cytosol] + alltn [cytosol]

583. ijo1366_T_ECOLI_1616_PG180abcpp
   H2O [cytosol] + ATP [cytosol] + Phosphatidylglycerol (dioctadecanoyl, n-C18:0) [cytosol] => ADP [cytosol] + Phosphate [cytosol] + H+ [cytosol] + pg180 [periplasm]

584. ijo1366_T_ECOLI_1771_G3PItex
   g3pi [extracellular space] <=> g3pi [periplasm]

585. ijo1366_T_ECOLI_1562_G3PIabcpp
   H2O [cytosol] + ATP [cytosol] + g3pi [periplasm] => ADP [cytosol] + Phosphate [cytosol] + H+ [cytosol] + g3pi [cytosol]

586. ijo1366_T_ECOLI_2038_THMtex
   thm [extracellular space] <=> thm [periplasm]

587. ijo1366_T_ECOLI_1635_THMabcpp
   H2O [cytosol] + ATP [cytosol] + thm [periplasm] => ADP [cytosol] + Phosphate [cytosol] + H+ [cytosol] + thm [cytosol]

588. ijo1366_T_ECOLI_1462_ACNAMtex
   acnam [extracellular space] <=> acnam [periplasm]

589. ijo1366_T_ECOLI_1463_ACNAMt2pp
   H+ [periplasm] + acnam [periplasm] => H+ [cytosol] + acnam [cytosol]

590. ijo1366_T_ECOLI_1980_NMNtex
   nmn [extracellular space] <=> nmn [periplasm]

591. ijo1366_T_ECOLI_1899_NMNt7pp
   H2O [cytosol] + nmn [periplasm] => H+ [cytosol] + ribose-5-phosphate [cytosol] + Nicotinamide [cytosol]

592. ijo1366_T_ECOLI_1981_NMNPtpp
   nmn [periplasm] => Nicotinamide ribonucleotide [cytosol]

593. ijo1366_T_ECOLI_1611_PG120abcpp
   H2O [cytosol] + ATP [cytosol] + Phosphatidylglycerol (didodecanoyl, n-C12:0) [cytosol] => ADP [cytosol] + Phosphate [cytosol] + H+ [cytosol] + pg120 [periplasm]

594. ijo1366_T_ECOLI_2059_UDPGLCURtex
   udpglcur [extracellular space] <=> udpglcur [periplasm]

595. T_ECOLI_270_DM_5DRIB
   5'-deoxyribose [cytosol] => 5'-deoxyribose [extracellular space]

596. ijo1366_T_ECOLI_2072_XYLtex
   xyl-D [extracellular space] <=> xyl-D [periplasm]

597. ijo1366_T_ECOLI_1640_XYLabcpp
   H2O [cytosol] + ATP [cytosol] + xyl-D [periplasm] => ADP [cytosol] + Phosphate [cytosol] + H+ [cytosol] + xyl-D [cytosol]

598. ijo1366_T_ECOLI_1894_XYLt2pp
   H+ [periplasm] + xyl-D [periplasm] => H+ [cytosol] + xyl-D [cytosol]

599. ijo1366_T_ECOLI_1411_2AGPG120tipp
   2agpg120 [periplasm] => 2-Acyl-sn-glycero-3-phosphoglycerol (n-C12:0) [cytosol]

600. ijo1366_T_ECOLI_2004_PHEtex
   phe-L [extracellular space] <=> phe-L [periplasm]

601. ijo1366_T_ECOLI_1868_PHEt2rpp
   phe-L [periplasm] + H+ [periplasm] <=> L-Phenylalanine [cytosol] + H+ [cytosol]

602. ijo1366_ECOLI_2055_UDCPPtppi_nottransport
   udcpp [periplasm] => Undecaprenylphosphate [cytosol]

603. ijo1366_T_ECOLI_1825_GLYCLTtex
   glyclt [extracellular space] <=> glyclt [periplasm]

604. ijo1366_T_ECOLI_1943_MANtex
   man [extracellular space] <=> man [periplasm]

605. ijo1366_T_ECOLI_1944_MANptspp
   Phosphoenolpyruvate [cytosol] + man [periplasm] => Pyruvate [cytosol] + man6p [cytosol]

606. ijo1366_T_ECOLI_1698_DDCAtexi
   ddca [extracellular space] => ddca [periplasm]

607. ijo1366_ECOLI_1530_FACOAL120t2pp_nottransport
   ATP [cytosol] + CoA [cytosol] + H+ [periplasm] + ddca [periplasm] => PPi [cytosol] + AMP [cytosol] + H+ [cytosol] + ddcacoa [cytosol]

608. ijo1366_T_ECOLI_1467_ADEtex
   ade [extracellular space] <=> ade [periplasm]

609. ijo1366_T_ECOLI_1468_ADEt2rpp
   H+ [periplasm] + ade [periplasm] <=> H+ [cytosol] + Adenine [cytosol]

610. ijo1366_T_ECOLI_1733_FE2tex
   fe2 [extracellular space] <=> Fe2+ [periplasm]

611. ijo1366_T_ECOLI_1551_FE2abcpp
   H2O [cytosol] + ATP [cytosol] + Fe2+ [periplasm] => ADP [cytosol] + Phosphate [cytosol] + Fe2+ [cytosol] + H+ [cytosol]

612. ijo1366_T_ECOLI_1732_FE2t3pp
   Fe2+ [cytosol] + H+ [periplasm] => Fe2+ [periplasm] + H+ [cytosol]

613. ijo1366_T_ECOLI_1735_FE2t2pp
   Fe2+ [periplasm] + H+ [periplasm] => Fe2+ [cytosol] + H+ [cytosol]

614. ijo1366_T_ECOLI_1734_FE2tpp
   Fe2+ [periplasm] => Fe2+ [cytosol]

615. ijo1366_T_ECOLI_1829_GSNtex
   gsn [extracellular space] <=> gsn [periplasm]

616. ijo1366_T_ECOLI_1830_GSNt2pp
   H+ [periplasm] + gsn [periplasm] => H+ [cytosol] + gsn [cytosol]

617. ijo1366_T_ECOLI_2068_XANtex
   xan [extracellular space] <=> xan [periplasm]

618. ijo1366_T_ECOLI_1892_XANt2pp
   H+ [periplasm] + xan [periplasm] => H+ [cytosol] + xan [cytosol]

619. ijo1366_T_ECOLI_2069_XANtpp
   xan [periplasm] <=> xan [cytosol]

620. ijo1366_T_ECOLI_2054_UACGAMtex
   uacgam [extracellular space] <=> uacgam [periplasm]

621. ijo1366_T_ECOLI_1699_DGMPtex
   dgmp [extracellular space] <=> dGMP [periplasm]

622. ijo1366_T_ECOLI_1767_G1Ptex
   g1p [extracellular space] <=> g1p [periplasm]

623. ijo1366_T_ECOLI_1623_PGP180abcpp
   H2O [cytosol] + ATP [cytosol] + Phosphatidylglycerophosphate (dioctadecanoyl, n-C18:0) [cytosol] => ADP [cytosol] + Phosphate [cytosol] + H+ [cytosol] + pgp180 [periplasm]

624. ijo1366_T_ECOLI_1643_BUTtex
   but [extracellular space] <=> but [periplasm]

625. ijo1366_T_ECOLI_1644_BUTt2rpp
   H+ [periplasm] + but [periplasm] <=> H+ [cytosol] + but [cytosol]

626. ijo1366_T_ECOLI_1600_PA160abcpp
   H2O [cytosol] + ATP [cytosol] + 1,2-dihexadecanoyl-sn-glycerol 3-phosphate [cytosol] => ADP [cytosol] + Phosphate [cytosol] + H+ [cytosol] + pa160 [periplasm]

627. ijo1366_T_ECOLI_1945_MAN6Ptex
   man6p [extracellular space] <=> man6p [periplasm]

628. ijo1366_T_ECOLI_1946_MAN6Pt6_2pp
   2 Phosphate [cytosol] + man6p [periplasm] => 2 Phosphate [periplasm] + man6p [cytosol]

629. ijo1366_T_ECOLI_2013_PROtex
   pro-L [extracellular space] <=> pro-L [periplasm]

630. ijo1366_T_ECOLI_1627_PROabcpp
   H2O [cytosol] + ATP [cytosol] + pro-L [periplasm] => ADP [cytosol] + Phosphate [cytosol] + H+ [cytosol] + L-Proline [cytosol]

631. ijo1366_T_ECOLI_2008_PPAtex
   ppa [extracellular space] <=> ppa [periplasm]

632. ijo1366_T_ECOLI_2036_TAURtex
   taur [extracellular space] <=> taur [periplasm]

633. ijo1366_T_ECOLI_1634_TAURabcpp
   H2O [cytosol] + ATP [cytosol] + taur [periplasm] => ADP [cytosol] + Phosphate [cytosol] + H+ [cytosol] + taur [cytosol]

634. ijo1366_T_ECOLI_1930_LEUtex
   leu-L [extracellular space] <=> leu-L [periplasm]

635. ijo1366_T_ECOLI_1578_LEUabcpp
   H2O [cytosol] + ATP [cytosol] + leu-L [periplasm] => ADP [cytosol] + Phosphate [cytosol] + H+ [cytosol] + L-Leucine [cytosol]

636. ijo1366_T_ECOLI_1854_LEUt2rpp
   H+ [periplasm] + leu-L [periplasm] <=> H+ [cytosol] + L-Leucine [cytosol]

637. ijo1366_T_ECOLI_1982_NOtex
   no [extracellular space] <=> no [periplasm]

638. ijo1366_T_ECOLI_1983_NOtpp
   no [periplasm] <=> no [cytosol]

639. ijo1366_T_ECOLI_1409_2AGPE180tipp
   2agpe180 [periplasm] => 2-Acyl-sn-glycero-3-phosphoethanolamine (n-C18:0) [cytosol]

640. ijo1366_T_ECOLI_1669_CPGNtonex
   H+ [periplasm] + cpgn [extracellular space] => H+ [cytosol] + cpgn [periplasm]

641. ijo1366_T_ECOLI_1541_CPGNabcpp
   H2O [cytosol] + ATP [cytosol] + cpgn [periplasm] => ADP [cytosol] + Phosphate [cytosol] + H+ [cytosol] + cpgn [cytosol]

642. ijo1366_T_ECOLI_1715_DTMPtex
   dtmp [extracellular space] <=> dtmp [periplasm]

643. ECOLI_1720_ENLIPAtex_nottransport
   enlipa [periplasm] => enlipa [extracellular space]

644. ijo1366_T_ECOLI_1484_ALAtex
   ala-L [extracellular space] <=> L-Alanine [periplasm]

645. ijo1366_T_ECOLI_1486_ALAt2pp
   L-Alanine [periplasm] + H+ [periplasm] => L-Alanine [cytosol] + H+ [cytosol]

646. ijo1366_T_ECOLI_1485_ALAabcpp
   H2O [cytosol] + ATP [cytosol] + L-Alanine [periplasm] => ADP [cytosol] + Phosphate [cytosol] + L-Alanine [cytosol] + H+ [cytosol]

647. ijo1366_T_ECOLI_1958_MNtex
   mn2 [extracellular space] <=> mn2 [periplasm]

648. ijo1366_T_ECOLI_1959_MN2tpp
   mn2 [periplasm] => Manganese [cytosol]

649. ijo1366_T_ECOLI_1861_MN2t3pp
   Manganese [cytosol] + H+ [periplasm] => mn2 [periplasm] + H+ [cytosol]

650. ijo1366_T_ECOLI_1862_MNt2pp
   mn2 [periplasm] + H+ [periplasm] => Manganese [cytosol] + H+ [cytosol]

651. ijo1366_T_ECOLI_1748_FEOXAMtonex
   H+ [periplasm] + feoxam [extracellular space] => H+ [cytosol] + feoxam [periplasm]

652. ijo1366_T_ECOLI_1558_FEOXAMabcpp
   H2O [cytosol] + ATP [cytosol] + feoxam [periplasm] => ADP [cytosol] + Phosphate [cytosol] + H+ [cytosol] + Generic ferrioxamine-Fe-III [cytosol]

653. ijo1366_T_ECOLI_1808_GLUtex
   glu-L [extracellular space] <=> glu-L [periplasm]

654. ijo1366_T_ECOLI_1567_GLUabcpp
   H2O [cytosol] + ATP [cytosol] + glu-L [periplasm] => ADP [cytosol] + Phosphate [cytosol] + L-Glutamate [cytosol] + H+ [cytosol]

655. ijo1366_T_ECOLI_1408_2AGPE161tipp
   2agpe161 [periplasm] => 2-Acyl-sn-glycero-3-phosphoethanolamine (n-C16:1) [cytosol]

656. ijo1366_T_ECOLI_1848_Kt3pp
   H+ [periplasm] + K+ [cytosol] => H+ [cytosol] + k [periplasm]

657. ijo1366_T_ECOLI_1614_PG160abcpp
   H2O [cytosol] + ATP [cytosol] + Phosphatidylglycerol (dihexadecanoyl, n-C16:0) [cytosol] => ADP [cytosol] + Phosphate [cytosol] + H+ [cytosol] + pg160 [periplasm]

658. ijo1366_T_ECOLI_1999_PACALDtex
   pacald [extracellular space] <=> pacald [periplasm]

659. ijo1366_T_ECOLI_1867_PACALDt2rpp
   H+ [periplasm] + pacald [periplasm] <=> H+ [cytosol] + pacald [cytosol]

660. ijo1366_T_ECOLI_1478_AKGtex
   akg [extracellular space] <=> akg [periplasm]

661. ijo1366_T_ECOLI_1479_AKGt2rpp
   akg [periplasm] + H+ [periplasm] <=> 2-Oxoglutarate [cytosol] + H+ [cytosol]

662. ijo1366_T_ECOLI_1605_PE140abcpp
   H2O [cytosol] + ATP [cytosol] + Phosphatidylethanolamine (ditetradecanoyl, n-C14:0) [cytosol] => ADP [cytosol] + Phosphate [cytosol] + H+ [cytosol] + pe140 [periplasm]

663. ijo1366_T_ECOLI_1446_ACtex
   ac [extracellular space] <=> ac [periplasm]

664. ijo1366_T_ECOLI_2021_RMNtex
   rmn [extracellular space] <=> rmn [periplasm]

665. ijo1366_T_ECOLI_1875_RMNtpp
   H+ [periplasm] + rmn [periplasm] => H+ [cytosol] + rmn [cytosol]

666. ijo1366_T_ECOLI_1736_FE3tex
   fe3 [extracellular space] <=> fe3 [periplasm]

667. ijo1366_T_ECOLI_1552_FE3abcpp
   H2O [cytosol] + ATP [cytosol] + fe3 [periplasm] => ADP [cytosol] + Phosphate [cytosol] + H+ [cytosol] + fe3 [cytosol]

668. ijo1366_T_ECOLI_1488_ALAALAtex
   alaala [extracellular space] <=> alaala [periplasm]

669. ijo1366_T_ECOLI_1489_ALAALAabcpp
   H2O [cytosol] + ATP [cytosol] + alaala [periplasm] => ADP [cytosol] + Phosphate [cytosol] + H+ [cytosol] + alaala [cytosol]

670. ijo1366_T_ECOLI_1960_MNLtex
   mnl [extracellular space] <=> mnl [periplasm]

671. ijo1366_T_ECOLI_1961_MNLptspp
   Phosphoenolpyruvate [cytosol] + mnl [periplasm] => Pyruvate [cytosol] + mnl1p [cytosol]

672. ijo1366_T_ECOLI_1661_CO2tex
   co2 [extracellular space] <=> co2 [periplasm]

673. ijo1366_T_ECOLI_1399_23CUMPtex
   23cump [extracellular space] <=> 23cump [periplasm]

674. ijo1366_ECOLI_1498_AGM4Pt2pp_nottransport
   H+ [periplasm] + anhgm4p [periplasm] => H+ [cytosol] + N-Acetyl-D-glucosamine(anhydrous)N-Acetylmuramyl-tetrapeptide [cytosol]

675. ijo1366_T_ECOLI_1694_DCAtex
   dca [extracellular space] <=> dca [periplasm]

676. ijo1366_ECOLI_1529_FACOAL100t2pp_nottransport
   ATP [cytosol] + CoA [cytosol] + H+ [periplasm] + dca [periplasm] => PPi [cytosol] + AMP [cytosol] + H+ [cytosol] + Decanoyl-CoA [cytosol]

677. ijo1366_T_ECOLI_1454_ACGAL1Ptex
   acgal1p [extracellular space] <=> acgal1p [periplasm]

678. ijo1366_T_ECOLI_1768_G3PCtex
   g3pc [extracellular space] <=> g3pc [periplasm]

679. ijo1366_T_ECOLI_1559_G3PCabcpp
   H2O [cytosol] + ATP [cytosol] + g3pc [periplasm] => ADP [cytosol] + Phosphate [cytosol] + H+ [cytosol] + g3pc [cytosol]

680. ijo1366_T_ECOLI_1500_ARBtex
   arab-L [extracellular space] <=> arab-L [periplasm]

681. ijo1366_T_ECOLI_1502_ARBt2rpp
   H+ [periplasm] + arab-L [periplasm] <=> H+ [cytosol] + arab-L [cytosol]

682. ijo1366_T_ECOLI_1499_ARBt3ipp
   H+ [periplasm] + arab-L [cytosol] => H+ [cytosol] + arab-L [periplasm]

683. ijo1366_T_ECOLI_1501_ARBabcpp
   H2O [cytosol] + ATP [cytosol] + arab-L [periplasm] => ADP [cytosol] + Phosphate [cytosol] + H+ [cytosol] + arab-L [cytosol]

684. T_ECOLI_1503_ARBTNtonex
   H+ [periplasm] + arbtn [extracellular space] => H+ [cytosol] + arbtn [periplasm]

685. T_ECOLI_1504_ARBTNabcpp
   H2O [cytosol] + ATP [cytosol] + arbtn [periplasm] => ADP [cytosol] + Phosphate [cytosol] + H+ [cytosol] + arbtn [cytosol]

686. ijo1366_T_ECOLI_1449_ACACtex
   acac [extracellular space] <=> acac [periplasm]

687. ijo1366_T_ECOLI_1450_ACACt2pp
   H+ [periplasm] + acac [periplasm] <=> H+ [cytosol] + acac [cytosol]

688. ijo1366_T_ECOLI_1601_PA161abcpp
   H2O [cytosol] + ATP [cytosol] + 1,2-dihexadec-9-enoyl-sn-glycerol 3-phosphate [cytosol] => ADP [cytosol] + Phosphate [cytosol] + H+ [cytosol] + pa161 [periplasm]

689. ijo1366_T_ECOLI_1518_ASPtex
   asp-L [extracellular space] <=> asp-L [periplasm]

690. ijo1366_T_ECOLI_1520_ASPt2_3pp
   asp-L [periplasm] + 3 H+ [periplasm] => L-Aspartate [cytosol] + 3 H+ [cytosol]

691. ijo1366_ASPt2pp_copy2
   asp-L [periplasm] + H+ [periplasm] <=> L-Aspartate [cytosol] + H+ [cytosol]

692. ijo1366_T_ECOLI_1522_ASPt2pp
   asp-L [periplasm] + H+ [periplasm] => L-Aspartate [cytosol] + H+ [cytosol]

693. ijo1366_T_ECOLI_1519_ASPt2_2pp
   asp-L [periplasm] + 2 H+ [periplasm] => L-Aspartate [cytosol] + 2 H+ [cytosol]

694. ijo1366_T_ECOLI_1521_ASPabcpp
   H2O [cytosol] + ATP [cytosol] + asp-L [periplasm] => ADP [cytosol] + Phosphate [cytosol] + L-Aspartate [cytosol] + H+ [cytosol]

695. T_ECOLI_1953_METSOX1tex
   metsox-S-L [extracellular space] <=> metsox-S-L [periplasm]

696. T_ECOLI_1590_METSOX1abcpp
   H2O [cytosol] + ATP [cytosol] + metsox-S-L [periplasm] => ADP [cytosol] + Phosphate [cytosol] + H+ [cytosol] + metsox-S-L [cytosol]

697. ijo1366_T_ECOLI_1620_PGP141abcpp
   H2O [cytosol] + ATP [cytosol] + Phosphatidylglycerophosphate (ditetradec-7-enoyl, n-C14:1) [cytosol] => ADP [cytosol] + Phosphate [cytosol] + H+ [cytosol] + pgp141 [periplasm]

698. ijo1366_T_ECOLI_1923_D_LACtex
   D-Lactate [extracellular space] <=> lac-D [periplasm]

699. ijo1366_T_ECOLI_1850_D_LACt2pp
   H+ [periplasm] + lac-D [periplasm] <=> H+ [cytosol] + lac-D [cytosol]

700. ijo1366_T_ECOLI_1431_34dhpactex
   34dhpac [extracellular space] <=> 34dhpac [periplasm]

701. ijo1366_T_ECOLI_1679_CUtex
   cu [extracellular space] <=> cu [periplasm]

702. ijo1366_T_ECOLI_1386_12DGR180tipp
   12dgr180 [periplasm] => 1,2-Diacyl-sn-glycerol (dioctadecanoyl, n-C18:0) [cytosol]

703. ijo1366_T_ECOLI_1405_2AGPE140tipp
   2agpe140 [periplasm] => 2-Acyl-sn-glycero-3-phosphoethanolamine (n-C14:0) [cytosol]

704. ijo1366_T_ECOLI_1645_BUTSO3tex
   butso3 [extracellular space] <=> butso3 [periplasm]

705. ijo1366_T_ECOLI_1523_BUTSO3abcpp
   H2O [cytosol] + ATP [cytosol] + butso3 [periplasm] => ADP [cytosol] + Phosphate [cytosol] + H+ [cytosol] + Butanesulfonate [cytosol]

706. ijo1366_T_ECOLI_1716_DUMPtex
   dump [extracellular space] <=> dump [periplasm]

707. ijo1366_T_ECOLI_1993_OCDCAtexi
   ocdca [extracellular space] => ocdca [periplasm]

708. ijo1366_ECOLI_1534_FACOAL180t2pp_nottransport
   ATP [cytosol] + CoA [cytosol] + H+ [periplasm] + ocdca [periplasm] => PPi [cytosol] + AMP [cytosol] + H+ [cytosol] + stcoa [cytosol]

709. ijo1366_T_ECOLI_2042_THMDtex
   thymd [extracellular space] <=> thymd [periplasm]

710. ijo1366_T_ECOLI_1883_THMDt2pp
   H+ [periplasm] + thymd [periplasm] => H+ [cytosol] + thymd [cytosol]

711. ijo1366_T_ECOLI_1884_THMDt2rpp
   H+ [periplasm] + thymd [periplasm] <=> H+ [cytosol] + thymd [cytosol]

712. 3-hydroxypropionate transport via diffusion (extracellular to periplasm)
   3-Hydroxypropanoate; C01013 [extracellular space] <=> 3-Hydroxypropanoate; C01013 [periplasm]

713. 3-hydroxypropionate transport via proton symport (periplasm)
   H+ [cytosol] + 3hpp [cytosol] => 3-Hydroxypropanoate; C01013 [periplasm] + H+ [periplasm]

714. 5-Methylthio-D-ribose transport via proton diffusion (extracellular to periplasm)
   5-Methylthio-D-ribose; C03089 [extracellular space] <=> 5-Methylthio-D-ribose; C03089 [periplasm]

715. 5-Methylthio-D-ribose transport via proton symport (periplasm)
   H+ [cytosol] + 5mtr [cytosol] => 5-Methylthio-D-ribose; C03089 [periplasm] + H+ [periplasm]

716. Arabinose modified core oligosaccharide lipid A transport via ABC system (periplasm to extracellular)
   H2O [cytosol] + ATP [cytosol] + acolipa [periplasm] => ADP [cytosol] + Phosphate [cytosol] + H+ [cytosol] + acolipa [extracellular space]

717. Aerobactin transport via ton system (extracellular)
   H+ [periplasm] + Aerobactin [extracellular space] => H+ [cytosol] + Aerobactin [periplasm]

718. Aerobactin transport via ABC system (periplasm)
   H2O [cytosol] + ATP [cytosol] + Aerobactin [periplasm] => ADP [cytosol] + Phosphate [cytosol] + H+ [cytosol] + Aerobactin [cytosol]

719. Arbutin transport via diffusion (extracellular to periplasm)
   Arbutin; C06186 [extracellular space] => Arbutin; C06186 [periplasm]

720. Arbutin transport via PEP:Pyr PTS (periplasm)
   Phosphoenolpyruvate [cytosol] + Arbutin; C06186 [periplasm] => Pyruvate [cytosol] + arbt6p [cytosol]

721. Biotin transport via diffusion (extracellular to periplasm)
   Biotin; C00120 [extracellular space] <=> Biotin; C00120 [periplasm]

722. Biotin transport via proton symport (periplasm)
   H+ [periplasm] + Biotin; C00120 [periplasm] => H+ [cytosol] + btn [cytosol]

723. Chitobiose transport via diffusion (extracellular to periplasm)
   N,N'-diacetylchitobiose; C01674 [extracellular space] <=> N,N'-diacetylchitobiose; C01674 [periplasm]

724. Chitobiose transport via PEP:Pyr PTS (periplasm)
   Phosphoenolpyruvate [cytosol] + N,N'-diacetylchitobiose; C01674 [periplasm] => Pyruvate [cytosol] + Diacetylchitobiose-6-phosphate [cytosol]

725. Chloride (Cl-1) transport via diffusion (extracellular to periplasm)
   Chloride; C00698 [extracellular space] <=> Chloride; C00698 [periplasm]

726. Chloride transport out via proton antiport (2:1) (periplasm)
   H+ [cytosol] + 2 Chloride; C00698 [periplasm] => H+ [periplasm] + 2 cl [cytosol]

727. Core oligosaccharide lipid A diphosphate transport via ABC system (periplasm to extracellular)
   H2O [cytosol] + ATP [cytosol] + Core oligosaccharide lipid A diphosphate [periplasm] => ADP [cytosol] + Phosphate [cytosol] + H+ [cytosol] + Core oligosaccharide lipid A diphosphate [extracellular space]

728. Enterobacterial common antigen (x4) core oligosaccharide lipid A transport via ABC system (periplasm to extracellular)
   H2O [cytosol] + ATP [cytosol] + eca4colipa [periplasm] => ADP [cytosol] + Phosphate [cytosol] + H+ [cytosol] + eca4colipa [extracellular space]

729. Phosphoethanolamine lipid A transport via ABC system (periplasm to extracellular)
   H2O [cytosol] + ATP [cytosol] + enlipa [periplasm] => ADP [cytosol] + Phosphate [cytosol] + H+ [cytosol] + enlipa [extracellular space]

730. Fe(III)hydroxamate unloaded secretion
   H+ [periplasm] + fe3hox-un [cytosol] => H+ [cytosol] + fe3hox-un [periplasm]

731. Ferrichrome (minus Fe) secretion (to periplasm)
   H+ [periplasm] + fecrm-un [cytosol] => H+ [cytosol] + fecrm-un [periplasm]

732. Ferroxamine (minus Fe3) secretion (to periplasm)
   H+ [periplasm] + feoxam-un [cytosol] => H+ [cytosol] + feoxam-un [periplasm]

733. L-galactonate transport via diffusion (extracellular to periplasm)
   L-Galactonate; C15930 [extracellular space] <=> L-Galactonate; C15930 [periplasm]

734. L-galactonate transport via proton symport (periplasm)
   H+ [periplasm] + L-Galactonate; C15930 [periplasm] => H+ [cytosol] + galctn-L [cytosol]

735. L-alanyl-D-glutamate transport via diffusion (extracellular to periplasm)
   L-alanine-D-glutamate [extracellular space] <=> L-alanine-D-glutamate [periplasm]

736. L-alanyl-D-glutamate transport in via proton symport (periplasm)
   H+ [periplasm] + L-alanine-D-glutamate [periplasm] => H+ [cytosol] + L-alanine-D-glutamate [cytosol]

737. L-alanyl-L-glutamate transport via diffusion (extracellular to periplasm)
   L-alanine-L-glutamate [extracellular space] <=> L-alanine-L-glutamate [periplasm]

738. L-alanyl-L-glutamate transport in via proton symport (periplasm)
   H+ [periplasm] + L-alanine-L-glutamate [periplasm] => H+ [cytosol] + L-alanine-L-glutamate [cytosol]

739. Lipoate transport via diffusion (extracellular to periplasm)
   Lipoate; C00725 [extracellular space] <=> Lipoate; C00725 [periplasm]

740. Lipoate transport via proton symport (periplasm)
   H+ [periplasm] + Lipoate; C00725 [periplasm] => H+ [cytosol] + lipoate [cytosol]

741. Methanol transport via diffusion (extracellular to periplasm)
   Methanol; C00132 [extracellular space] <=> Methanol; C00132 [periplasm]

742. Methanol reversible transport via diffusion (periplasm)
   Methanol; C00132 [periplasm] <=> meoh [cytosol]

743. L-methionine S-oxide diffusion (extracellular)
   metsox_S__L_e; L-Methionine Sulfoxide [extracellular space] <=> metsox_S__L_p; L-Methionine Sulfoxide [periplasm]

744. L-methionine S-oxide transport via ABC system (periplasm)
   H2O [cytosol] + ATP [cytosol] + metsox_S__L_p; L-Methionine Sulfoxide [periplasm] => ADP [cytosol] + Phosphate [cytosol] + H+ [cytosol] + metsox-S-L [cytosol]

745. Murein polymerizing transglycosylase
   2 uaagmda [cytosol] => 2 H+ [cytosol] + 2 udcpdp [cytosol] + murein5p5p [periplasm]

746. Pyridoxamine transport via diffusion (extracellular)
   Pyridoxamine; C00534 [extracellular space] <=> Pyridoxamine; C00534 [periplasm]

747. Pyridoxamine import
   Pyridoxamine; C00534 [periplasm] => pydam [cytosol]

748. Pyridoxine transport via diffusion (extracellular)
   Pyridoxine; C00314 [extracellular space] <=> Pyridoxine; C00314 [periplasm]

749. Pyridoxine import
   Pyridoxine; C00314 [periplasm] => pydxn [cytosol]

750. Pyridoxal transport via diffusion (extracellular)
   Pyridoxal; C00250 [extracellular space] <=> Pyridoxal; C00250 [periplasm]

751. Pyridoxal import
   Pyridoxal; C00250 [periplasm] => pydx [cytosol]

752. Quinate transport via diffusion (extracellular to periplasm)
   Quinate; C00296 [extracellular space] <=> Quinate; C00296 [periplasm]

753. Quinate transport (periplasm)
   Quinate; C00296 [periplasm] <=> quin [cytosol]

754. D-tartrate transport via diffusion (extracellular to periplasm)
   D-tartrate; C02107 [extracellular space] <=> D-tartrate; C02107 [periplasm]

755. D-tartrate transport via proton symport (3 H) (periplasm)
   3 H+ [periplasm] + D-tartrate; C02107 [periplasm] => 3 H+ [cytosol] + tartr-D [cytosol]

756. ijo1366_T_ECOLI_1526_CD2abcpp
   H2O [cytosol] + ATP [cytosol] + cd2 [cytosol] => ADP [cytosol] + Phosphate [cytosol] + H+ [cytosol] + cd2 [periplasm]

757. ijo1366_T_ECOLI_1653_CD2tpp
   cd2 [periplasm] => cd2 [cytosol]

758. ijo1366_T_ECOLI_1651_CD2t3pp
   H+ [periplasm] + cd2 [cytosol] => H+ [cytosol] + cd2 [periplasm]

759. ijo1366_T_ECOLI_1672_CRNt8pp
   crn [periplasm] + crn-D [cytosol] => crn [cytosol] + crn-D [periplasm]

760. ijo1366_T_ECOLI_1542_CRNDabcpp
   H2O [cytosol] + ATP [cytosol] + crn-D [periplasm] => ADP [cytosol] + Phosphate [cytosol] + H+ [cytosol] + crn-D [cytosol]

761. ijo1366_T_ECOLI_1670_CRNDt2rpp
   H+ [periplasm] + crn-D [periplasm] <=> H+ [cytosol] + crn-D [cytosol]

762. Chloramphenicol transport via diffusion (extracellular to periplasm)
   Chloramphenicol; C00918 [extracellular space] <=> Chloramphenicol; C00918 [periplasm]

763. Chloramphenicol transport via TolC system
   H+ [periplasm] + Chloramphenicol; C00918 [periplasm] => H+ [cytosol] + Chloramphenicol; C00918 [extracellular space]

764. Doxorubicin transport via diffusion (extracellular to periplasm)
   Doxorubicin; C01661 [extracellular space] <=> Doxorubicin; C01661 [periplasm]

765. Doxorubicin transport via TolC system
   H+ [periplasm] + Doxorubicin; C01661 [periplasm] => H+ [cytosol] + Doxorubicin; C01661 [extracellular space]

766. Fusidic acid transport via diffusion (extracellular to periplasm)
   Fusidic acid; C06694 [extracellular space] <=> Fusidic acid; C06694 [periplasm]

767. Fusidic acid transport via TolC system
   H+ [periplasm] + Fusidic acid; C06694 [periplasm] => H+ [cytosol] + Fusidic acid; C06694 [extracellular space]

768. Minocycline transport via diffusion (extracellular to periplasm)
   Minocycline; C07225 [extracellular space] <=> Minocycline; C07225 [periplasm]

769. Minocycline transport via TolC system
   H+ [periplasm] + Minocycline; C07225 [periplasm] => H+ [cytosol] + Minocycline; C07225 [extracellular space]

770. Novobiocin transport via diffusion (extracellular to periplasm)
   Novobiocin; C05080 [extracellular space] <=> Novobiocin; C05080 [periplasm]

771. Novobiocin transport via TolC system
   H+ [periplasm] + Novobiocin; C05080 [periplasm] => H+ [cytosol] + Novobiocin; C05080 [extracellular space]

772. Rifampin transport via diffusion (extracellular to periplasm)
   Rifampin; C06688 [extracellular space] <=> Rifampin; C06688 [periplasm]

773. Rifampin transport via TolC system
   H+ [periplasm] + Rifampin; C06688 [periplasm] => H+ [cytosol] + Rifampin; C06688 [extracellular space]

774. Tetracycline transport via diffusion (extracellular to periplasm)
   Tetracycline; C06570 [extracellular space] <=> Tetracycline; C06570 [periplasm]

775. Tetracycline transport via TolC system
   H+ [periplasm] + Tetracycline; C06570 [periplasm] => H+ [cytosol] + Tetracycline; C06570 [extracellular space]

Subsystem: Transport